One subsystem of Path2Models BMID000000141093, a genome-scale metabolic model of Amycolatopsis mediterranei (strain U-32): 13 reactions and 60 genes.
The model assigns no subsystems; reactions are grouped by the KEGG pathway of their KEGG reaction, so a group may be only a fragment of its pathway. Arrows are two-way because the pipeline did not curate directions.

1. R07896, EC 1.3.3.6
   FADH2 + OPC4-trans-2-enoyl-CoA <=> OPC4-CoA + FAD  (intracellular)
   Genes: AMED_8080
   KEGG R07896

2. R07895, EC 2.3.1.16
   CoA + OPC6-3-ketoacyl-CoA <=> acetyl-CoA(4-) + OPC4-CoA  (intracellular)
   Genes: AMED_2631 or AMED_3855 or AMED_4613 or AMED_7190 or MetaCyc_GCZN_1866_MONOMER or MetaCyc_GCZN_2627_MONOMER or MetaCyc_GCZN_3837_MONOMER or MetaCyc_GCZN_4586_MONOMER or MetaCyc_GCZN_7132_MONOMER
   KEGG R07895

3. R07899, EC 2.3.1.16
   CoA + OPC4-3-ketoacyl-CoA <=> acetyl-CoA(4-) + jasmonoyl-CoA  (intracellular)
   Genes: AMED_2631 or AMED_3855 or AMED_4613 or AMED_7190 or MetaCyc_GCZN_1866_MONOMER or MetaCyc_GCZN_2627_MONOMER or MetaCyc_GCZN_3837_MONOMER or MetaCyc_GCZN_4586_MONOMER or MetaCyc_GCZN_7132_MONOMER
   KEGG R07899

4. R07902, EC 3.1.2.20, 3.2.1.-
   H2O + jasmonoyl-CoA <=> H(+) + CoA + (+)-7-iso-jasmonate  (intracellular)
   Genes: MetaCyc_GCZN_2467_MONOMER or MetaCyc_GCZN_3811_MONOMER or MetaCyc_GCZN_3826_MONOMER
   KEGG R07902

5. R07891, EC 2.3.1.16
   CoA + OPC8-3-ketoacyl-CoA <=> acetyl-CoA(4-) + OPC6-CoA  (intracellular)
   Genes: AMED_2631 or AMED_3855 or AMED_4613 or AMED_7190 or MetaCyc_GCZN_1866_MONOMER or MetaCyc_GCZN_2627_MONOMER or MetaCyc_GCZN_3837_MONOMER or MetaCyc_GCZN_4586_MONOMER or MetaCyc_GCZN_7132_MONOMER
   KEGG R07891

6. R07892, EC 1.3.3.6
   FADH2 + OPC6-trans-2-enoyl-CoA <=> OPC6-CoA + FAD  (intracellular)
   Genes: AMED_8080
   KEGG R07892

7. R07888, EC 1.3.3.6
   FADH2 + OPC8-trans-2-enoyl-CoA <=> OPC8-CoA + FAD  (intracellular)
   Genes: AMED_8080
   KEGG R07888

8. R07889, EC 4.2.1.17, 4.2.1.74
   H2O + OPC8-trans-2-enoyl-CoA <=> OPC8-3-hydroxyacyl-CoA  (intracellular)
   Genes: MetaCyc_GCZN_547_MONOMER or MetaCyc_GCZN_1066_MONOMER or MetaCyc_GCZN_1621_MONOMER or MetaCyc_GCZN_2025_MONOMER or MetaCyc_GCZN_2478_MONOMER or MetaCyc_GCZN_2554_MONOMER or MetaCyc_GCZN_2876_MONOMER or MetaCyc_GCZN_3121_MONOMER or MetaCyc_GCZN_3259_MONOMER or MetaCyc_GCZN_3364_MONOMER or MetaCyc_GCZN_3373_MONOMER or MetaCyc_GCZN_3790_MONOMER or MetaCyc_GCZN_3808_MONOMER or MetaCyc_GCZN_3813_MONOMER or MetaCyc_GCZN_3838_MONOMER or MetaCyc_GCZN_3844_MONOMER or MetaCyc_GCZN_3845_MONOMER or MetaCyc_GCZN_3859_MONOMER or MetaCyc_GCZN_4966_MONOMER or MetaCyc_GCZN_5016_MONOMER or MetaCyc_GCZN_5254_MONOMER or MetaCyc_GCZN_5309_MONOMER or MetaCyc_GCZN_6064_MONOMER or MetaCyc_GCZN_6315_MONOMER or MetaCyc_GCZN_6609_MONOMER or MetaCyc_GCZN_6912_MONOMER or MetaCyc_GCZN_7067_MONOMER or MetaCyc_GCZN_7111_MONOMER or MetaCyc_GCZN_7134_MONOMER or MetaCyc_GCZN_7141_MONOMER or MetaCyc_GCZN_7143_MONOMER or MetaCyc_GCZN_7147_MONOMER or MetaCyc_GCZN_7163_MONOMER or MetaCyc_GCZN_7211_MONOMER or MetaCyc_GCZN_7692_MONOMER or MetaCyc_GCZN_8325_MONOMER or MetaCyc_GCZN_8537_MONOMER
   KEGG R07889

9. R07890, EC 1.1.1.211, 1.1.1.35
   H(+) + NADH(2-) + OPC8-3-ketoacyl-CoA <=> OPC8-3-hydroxyacyl-CoA + NAD(+)  (intracellular)
   Genes: MetaCyc_GCZN_2626_MONOMER or MetaCyc_GCZN_3257_MONOMER or MetaCyc_GCZN_3835_MONOMER or MetaCyc_GCZN_4041_MONOMER or MetaCyc_GCZN_4734_MONOMER or MetaCyc_GCZN_7221_MONOMER or MetaCyc_GCZN_7679_MONOMER or MetaCyc_GCZN_7826_MONOMER or MetaCyc_GCZN_8863_MONOMER or MetaCyc_GCZN_8951_MONOMER
   KEGG R07890

10. R07894, EC 1.1.1.211, 1.1.1.35
   H(+) + NADH(2-) + OPC6-3-ketoacyl-CoA <=> OPC6-3-hydroxyacyl-CoA + NAD(+)  (intracellular)
   Genes: MetaCyc_GCZN_2626_MONOMER or MetaCyc_GCZN_3257_MONOMER or MetaCyc_GCZN_3835_MONOMER or MetaCyc_GCZN_4041_MONOMER or MetaCyc_GCZN_4734_MONOMER or MetaCyc_GCZN_7221_MONOMER or MetaCyc_GCZN_7679_MONOMER or MetaCyc_GCZN_7826_MONOMER or MetaCyc_GCZN_8863_MONOMER or MetaCyc_GCZN_8951_MONOMER
   KEGG R07894

11. R07893, EC 4.2.1.17, 4.2.1.74
   H2O + OPC6-trans-2-enoyl-CoA <=> OPC6-3-hydroxyacyl-CoA  (intracellular)
   Genes: MetaCyc_GCZN_547_MONOMER or MetaCyc_GCZN_1066_MONOMER or MetaCyc_GCZN_1621_MONOMER or MetaCyc_GCZN_2025_MONOMER or MetaCyc_GCZN_2478_MONOMER or MetaCyc_GCZN_2554_MONOMER or MetaCyc_GCZN_2876_MONOMER or MetaCyc_GCZN_3121_MONOMER or MetaCyc_GCZN_3259_MONOMER or MetaCyc_GCZN_3364_MONOMER or MetaCyc_GCZN_3373_MONOMER or MetaCyc_GCZN_3790_MONOMER or MetaCyc_GCZN_3808_MONOMER or MetaCyc_GCZN_3813_MONOMER or MetaCyc_GCZN_3838_MONOMER or MetaCyc_GCZN_3844_MONOMER or MetaCyc_GCZN_3845_MONOMER or MetaCyc_GCZN_3859_MONOMER or MetaCyc_GCZN_4966_MONOMER or MetaCyc_GCZN_5016_MONOMER or MetaCyc_GCZN_5254_MONOMER or MetaCyc_GCZN_5309_MONOMER or MetaCyc_GCZN_6064_MONOMER or MetaCyc_GCZN_6315_MONOMER or MetaCyc_GCZN_6609_MONOMER or MetaCyc_GCZN_6912_MONOMER or MetaCyc_GCZN_7067_MONOMER or MetaCyc_GCZN_7111_MONOMER or MetaCyc_GCZN_7134_MONOMER or MetaCyc_GCZN_7141_MONOMER or MetaCyc_GCZN_7143_MONOMER or MetaCyc_GCZN_7147_MONOMER or MetaCyc_GCZN_7163_MONOMER or MetaCyc_GCZN_7211_MONOMER or MetaCyc_GCZN_7692_MONOMER or MetaCyc_GCZN_8325_MONOMER or MetaCyc_GCZN_8537_MONOMER
   KEGG R07893

12. R07898, EC 1.1.1.211, 1.1.1.35
   H(+) + NADH(2-) + OPC4-3-ketoacyl-CoA <=> OPC4-3-hydroxyacyl-CoA + NAD(+)  (intracellular)
   Genes: MetaCyc_GCZN_2626_MONOMER or MetaCyc_GCZN_3257_MONOMER or MetaCyc_GCZN_3835_MONOMER or MetaCyc_GCZN_4041_MONOMER or MetaCyc_GCZN_4734_MONOMER or MetaCyc_GCZN_7221_MONOMER or MetaCyc_GCZN_7679_MONOMER or MetaCyc_GCZN_7826_MONOMER or MetaCyc_GCZN_8863_MONOMER or MetaCyc_GCZN_8951_MONOMER
   KEGG R07898

13. R07897, EC 4.2.1.17, 4.2.1.74
   H2O + OPC4-trans-2-enoyl-CoA <=> OPC4-3-hydroxyacyl-CoA  (intracellular)
   Genes: MetaCyc_GCZN_547_MONOMER or MetaCyc_GCZN_1066_MONOMER or MetaCyc_GCZN_1621_MONOMER or MetaCyc_GCZN_2025_MONOMER or MetaCyc_GCZN_2478_MONOMER or MetaCyc_GCZN_2554_MONOMER or MetaCyc_GCZN_2876_MONOMER or MetaCyc_GCZN_3121_MONOMER or MetaCyc_GCZN_3259_MONOMER or MetaCyc_GCZN_3364_MONOMER or MetaCyc_GCZN_3373_MONOMER or MetaCyc_GCZN_3790_MONOMER or MetaCyc_GCZN_3808_MONOMER or MetaCyc_GCZN_3813_MONOMER or MetaCyc_GCZN_3838_MONOMER or MetaCyc_GCZN_3844_MONOMER or MetaCyc_GCZN_3845_MONOMER or MetaCyc_GCZN_3859_MONOMER or MetaCyc_GCZN_4966_MONOMER or MetaCyc_GCZN_5016_MONOMER or MetaCyc_GCZN_5254_MONOMER or MetaCyc_GCZN_5309_MONOMER or MetaCyc_GCZN_6064_MONOMER or MetaCyc_GCZN_6315_MONOMER or MetaCyc_GCZN_6609_MONOMER or MetaCyc_GCZN_6912_MONOMER or MetaCyc_GCZN_7067_MONOMER or MetaCyc_GCZN_7111_MONOMER or MetaCyc_GCZN_7134_MONOMER or MetaCyc_GCZN_7141_MONOMER or MetaCyc_GCZN_7143_MONOMER or MetaCyc_GCZN_7147_MONOMER or MetaCyc_GCZN_7163_MONOMER or MetaCyc_GCZN_7211_MONOMER or MetaCyc_GCZN_7692_MONOMER or MetaCyc_GCZN_8325_MONOMER or MetaCyc_GCZN_8537_MONOMER
   KEGG R07897

Subsystem: alpha-Linolenic acid metabolism